Path2Models BMID000000142262: Riboflavin metabolism
Organism: Dehalococcoides mccartyi DCMB5
9 reactions and 5 genes.
The model assigns no subsystems; reactions are grouped by the KEGG pathway of their KEGG reaction, so a group may be only a fragment of its pathway. Arrows are two-way because the pipeline did not curate directions.

reaction | equation | compartment | EC | gene rule | PMID
MNXR55426_i: ATP:FMN adenylyltransferase | H(+) + ATP + flavin mononucleotide <=> diphosphate(3-) + FAD | intracellular | 2.7.7.2 | dcmb_610 | -
MNXR2835_i: GTP 7,8-8,9-dihydrolase (diphosphate-forming) | 3 H2O + GTP <=> 2 H(+) + diphosphate(3-) + formate + 2,5-diamino-4-hydroxy-6-(5-phosphonatoribosylamino)pyrimidine(3-) | intracellular | 3.5.4.25 | dcmb_1052 | -
MNXR1583_i: 2,5-Diamino-6-hydroxy-4-(5-phosphoribosylamino)-pyrimidine 2-aminohydrolase | H(+) + H2O + 2,5-diamino-4-hydroxy-6-(5-phosphonatoribosylamino)pyrimidine(3-) <=> NH4(+) + 5-amino-6-(5-phospho-D-ribosylamino)uracil | intracellular | 3.5.4.26 | dcmb_1054 | -
MNXR745_i: 5-amino-6-(5-phosphoribitylamino)uracil:NADP+ 1'-oxidoreductase | H(+) + 5-amino-6-(5-phospho-D-ribosylamino)uracil + NADPH <=> 5-amino-6-(5-phospho-D-ribitylamino)uracil + NADP(+) | intracellular | 1.1.1.193 | dcmb_1054 | -
MNXR55201_i: D-ribulose 5-phosphate formate-lyase (L-3,4-dihydroxybutan-2-one 4-phosphate-forming) | H(+) + 1-deoxy-L-glycero-tetrulose 4-phosphate + formate <=> D-ribulose 5-phosphate(2-) | intracellular | 4.1.99.12 | dcmb_1052 | -
MNXR55877_i: ATP:riboflavin 5'-phosphotransferase | H(+) + flavin mononucleotide + ADP <=> riboflavin + ATP | intracellular | 2.7.1.26 | dcmb_610 | -
MNXR4584_i: 6,7-Dimethyl-8-(1-D-ribityl)lumazine:6,7-dimethyl-8-(1-D-ribityl)lumazine 2,3-butanediyltransferase | H(+) + riboflavin + 5-amino-6-(D-ribitylamino)uracil <=> H(+) + 2 6,7-dimethyl-8-(1-D-ribityl)lumazine | intracellular | 2.5.1.9 | dcmb_1053 | -
MNXR55878_i: 5-amino-6-(D-ribitylamino)uracil butanedionetransferase | H(+) + 6,7-dimethyl-8-(1-D-ribityl)lumazine + 2 H2O + phosphate <=> H(+) + 1-deoxy-L-glycero-tetrulose 4-phosphate + 5-amino-6-(D-ribitylamino)uracil | intracellular | 2.5.1.78, 2.5.1.9 | dcmb_1051 | -
MNXR57281_i: CTP:riboflavin 5'-phosphotransferase | H(+) + CDP + flavin mononucleotide <=> riboflavin + CTP(3-) | intracellular | 2.7.1.161 | dcmb_610 | -

Genes: dcmb_1052, dcmb_610, dcmb_1054, dcmb_1051, dcmb_1053